# Cardiolipin Biosynthesis CL(15:0/17:0/22:0/22:0) (SMP0205003)

Organism: Homo sapiens
Category: Metabolic

## Description
Cardiolipin (CL) is an important component of the inner mitochondrial membrane where it constitutes about 20% of the total lipid composition. It is essential for the optimal function of numerous enzymes that are involved in mitochondrial energy metabolism (Wikipedia). Cardiolipin biosynthesis occurs mainly in the mitochondria, but there also exists an alternative synthesis route for CDP-diacylglycerol that takes place in the endoplasmic reticulum. This second route may supplement this pathway. All membrane-localized enzymes are coloured dark green in the image. First, dihydroxyacetone phosphate (or glycerone phosphate) from glycolysis is used by the cytosolic enzyme glycerol-3-phosphate dehydrogenase [NAD(+)] to synthesize sn-glycerol 3-phosphate. Second, the mitochondrial outer membrane enzyme glycerol-3-phosphate acyltransferase esterifies an acyl-group to the sn-1 position of sn-glycerol 3-phosphate to form 1-acyl-sn-glycerol 3-phosphate (lysophosphatidic acid or LPA). Third, the enzyme 1-acyl-sn-glycerol-3-phosphate acyltransferase converts LPA into phosphatidic acid (PA or 1,2-diacyl-sn-glycerol 3-phosphate) by esterifying an acyl-group to the sn-2 position of the glycerol backbone. PA is then transferred to the inner mitochondrial membrane to continue cardiolipin synthesis. Fourth, magnesium-dependent phosphatidate cytidylyltransferase catalyzes the conversion of PA into CDP-diacylglycerol. Fifth, CDP-diacylglycerol--glycerol-3-phosphate 3-phosphatidyltransferase synthesizes phosphatidylglycerophosphate (PGP). Sixth, phosphatidylglycerophosphatase and protein-tyrosine phosphatase dephosphorylates PGP to form phosphatidylglycerol (PG). Last, cardiolipin synthase catalyzes the synthesis of cardiolipin by transferring a phosphatidyl group from a second CDP-diacylglycerol to PG. It requires a divalent metal cation cofactor.

## Proteins
Glycerol-3-phosphate dehydrogenase [NAD(+)], cytoplasmic (GPD1, P21695); 1-Acyl-sn-glycerol-3-phosphate acyltransferase epsilon (AGPAT5, Q9NUQ2); Phosphatidate cytidylyltransferase 2 (CDS2, O95674); CDP-diacylglycerol--glycerol-3-phosphate 3-phosphatidyltransferase, mitochondrial (PGS1, Q32NB8); Phosphatidylglycerophosphatase and protein-tyrosine phosphatase 1 (PTPMT1, Q8WUK0); Cardiolipin synthase (CRLS1, Q9UJA2); Glycerol-3-phosphate acyltransferase

## Genes in the diagram
GPAM

## Metabolites
CDP-DG(22:0/22:0); Coenzyme A; Cytidine monophosphate; Cytidine triphosphate; Dihydroxyacetone phosphate; Glycerol 3-phosphate; Heptadecanoyl-CoA; Hydrogen Ion; LysoPA(15:0/0:0); NAD; NADH; Pentadecanoyl-CoA; PG(16:0/16:0); Phosphate; Pyrophosphate; Water

## Reactions among these elements
1. Dihydroxyacetone phosphate + NADH => Glycerol 3-phosphate + NAD; enzyme: Glycerol-3-phosphate dehydrogenase [NAD(+)], cytoplasmic (GPD1)
2. Pentadecanoyl-CoA + Glycerol 3-phosphate => Coenzyme A + LysoPA(15:0/0:0); enzyme: Glycerol-3-phosphate acyltransferase (GPAM), glycerol-3-phosphate acyltransferase

## References
PMID 16678169, PMID 21173190, PMID 22409430, PMID 18238778, PMID 16460752, PMID 24549054, PMID 7772607, PMID 14702039, PMID 17974005